N-acetyl-D-galactosamine degradation in an organism or community that the file does not name
Subsystem of MAGs_co_12129 (ParkinsonLab/ChickenGIT_modeling), a genome-scale metabolic model of an organism or community that the file does not name. It holds 4 reactions and 3 genes.

reaction | equation | compartment | EC | gene rule | PMID
rxn01484_c0: N-Acetyl-D-glucosamine-6-phosphate amidohydrolase | H2O + N-Acetyl-D-glucosamine 6-phosphate -> Acetate + D-Glucosamine phosphate | cytosol | 3.5.1.25, 3.5.1.80 | MAGs_co_12129_fna5_52199_53167 | -
rxn03504_c0: N-Acetyl-D-galactosamine 6-phosphate amidohydrolase | H2O + N-Acetyl-D-galactosamine 6-phosphate <-> Acetate + D-Galactosamine 6-phosphate | cytosol | 3.5.1.25, 3.5.1.80 | MAGs_co_12129_fna5_52199_53167 | -
rxn02314_c0: ATP:D-tagatose-6-phosphate 1-phosphotransferase | ATP + D-Tagatose 6-phosphate -> ADP + H+ + D-Tagatose 1,6-biphosphate | cytosol | 2.7.1.11 | MAGs_co_12129_fna4_27378_26422 | -
rxn00787_c0: D-tagatose 1,6-bisphosphate D-glyceraldehyde-3-phosphate-lyase (glycerone-phosphate-forming) | D-Tagatose 1,6-biphosphate <-> Glycerone-phosphate + Glyceraldehyde3-phosphate | cytosol | 4.1.2.40 | MAGs_co_12129_fna2_102350_103282 | -